One subsystem of Cylindrospermopsis_SEED_model (TZhang-ui/cyanobacteria-thermal-boundaries), a genome-scale metabolic model of an organism or community that the file does not name: 7 reactions and 8 genes.
The model file names no subsystems; reactions are grouped by the subsystem or pathway that their identifiers have in BiGG, VMH, KEGG or MetaCyc, so a group may be only a fragment of its pathway.

1. trans-Cinnamate,NADH:oxygen oxidoreductase (2,3-hydroxylating), EC 1.14.12.19
   NADH + O2 + H+ + (E)-Cinnamate => NAD + cis-3-(3-Carboxyethenyl)-3,5-cyclohexadiene-1,2-diol  (cytosol_0)
   Genes: HGD76_15800 or HGD76_22930

2. 3-phenylpropanoate,NADH:oxygen oxidoreductase (2,3-hydroxylating), EC 1.14.12.19
   NADH + O2 + H+ + Phenylpropanoate => NAD + cis-3-(3-carboxyethyl)-3,5-cyclohexadiene-1,2-diol  (cytosol_0)
   Genes: (unknown gene and HGD76_01510) or (HGD76_15800 or HGD76_22930)

3. L phenylalanine carboxy lyase phenylethylamine forming, EC 4.1.1.28, 4.1.1.53
   L-Phenylalanine + H+ => CO2 + Phenethylamine  (cytosol_0)
   Genes: HGD76_09395

4. (S)-3-hydroxyacyl-CoA:NAD+ oxidoreductase, EC 1.1.1.157, 1.1.1.35
   NAD + 4 H+ + (3S)-3-Hydroxyadipyl-CoA <=> NADH + 3-Oxoadipyl-CoA  (cytosol_0)
   Genes: (HGD76_17340 and unknown gene) or HGD76_17340

5. 4 hydroxy 2 oxopentanoate pyruvate lyase acetaldehyde forming, EC 4.1.3.39
   Pyruvate + Acetaldehyde <=> 4-Hydroxy-2-oxovalerate  (cytosol_0)
   Genes: HGD76_08465 or HGD76_08465

6. L-Phenylalanine:2-oxoglutarate aminotransferase, EC 2.6.1.1, 2.6.1.5, 2.6.1.57
   2-Oxoglutarate + L-Phenylalanine <=> L-Glutamate + Phenylpyruvate  (cytosol_0)
   Genes: unknown gene and HGD76_00645

7. Phenylpyruvate:oxygen oxidoreductase (hydroxylating,decarboxylating), EC 1.13.11.27
   O2 + Phenylpyruvate => CO2 + 2-Hydroxyphenylacetate  (cytosol_0)
   Genes: HGD76_01250 or HGD76_01250

Genes: HGD76_01250, HGD76_15800, HGD76_22930, HGD76_01510, HGD76_09395, HGD76_17340, HGD76_08465, HGD76_00645

Subsystem: Phenylalanine metabolism